Rectum.out.p_ctg.gfa.seq.fa.len.linear.fa.bin.721 (ParkinsonLab/ChickenGIT_modeling): 2,5-xylenol and 3,5-xylenol degradation
Organism: an organism or community that the file does not name
8 reactions and 1 gene.

1. 4-Hydroxybenzaldehyde:NADP+ oxidoreductase (rxn00958_c0), EC 1.2.1.7
   H2O + NADP + p-Hydroxybenzaldehyde ⇌ 2 H+ + NADPH + 4-Hydroxybenzoate  (cytosol)
   Genes: sequence_2_1230090_1231367

2. benzaldehyde:NADP+ oxidoreductase (rxn01033_c0), EC 1.2.1.7
   H2O + NADP + Benzaldehyde ⇌ 2 H+ + NADPH + Benzoate  (cytosol)
   Genes: sequence_2_1230090_1231367

3. p-Methylbenzaldehyde:NADP+ oxidoreductase (rxn03601_c0), EC 1.2.1.7
   H2O + NADP + p-Tolualdehyde ⇌ 2 H+ + NADPH + Toluate  (cytosol)
   Genes: sequence_2_1230090_1231367

4. Benzaldehyde dehydrogenase (rxn12782_c0), EC 1.2.1.7
   H2O + NAD + p-Tolualdehyde ⇌ 2 H+ + NADH + Toluate  (cytosol)
   Genes: sequence_2_1230090_1231367

5. rxn03934 (rxn03934_c0), EC 1.2.1.7
   H2O + NADP + o-Tolualdehyde ⇌ 2 H+ + NADPH + o-Toluate  (cytosol)
   Genes: sequence_2_1230090_1231367

6. rxn03935 (rxn03935_c0), EC 1.2.1.7
   H2O + NADP + m-Tolualdehyde ⇌ 2 H+ + NADPH + m-toluate  (cytosol)
   Genes: sequence_2_1230090_1231367

7. Benzaldehyde dehydrogenase (rxn12781_c0), EC 1.2.1.7
   H2O + NAD + m-Tolualdehyde ⇌ 2 H+ + NADH + m-toluate  (cytosol)
   Genes: sequence_2_1230090_1231367

8. 3-hydroxybenzaldehyde:NADP+ oxidoreductase (rxn07481_c0), EC 1.2.1.7
   H2O + NADP + 3-Hydroxybenzaldehyde ⇌ 2 H+ + NADPH + 3-Hydroxybenzoate  (cytosol)
   Genes: sequence_2_1230090_1231367